One subsystem of 813.94 (emmamglass/Bacterial_Pathogens_GENRE_Database), a genome-scale metabolic model of Chlamydia trachomatis: 9 reactions and 9 genes.
The model file names no subsystems; reactions are grouped by the subsystem or pathway that their identifiers have in BiGG, VMH, KEGG or MetaCyc, so a group may be only a fragment of its pathway.
Identifiers like ctr:CT_213 are KEGG genes, often of other species, which seem to stand in for this genome's matching genes.

- ribose-5-phosphate <=> D-Ribulose5-phosphate in the cytosol. 5-phosphoribose isomerase (EC 5.3.1.6), encoded by ctr:CT_213 or pcay:FRD00_24375.
- 6-Phospho-D-gluconate + NADP <=> NADPH + CO2 + D-Ribulose5-phosphate in the cytosol. Phosphogluconate Dehydrogenase (Decarboxylating) (EC 1.1.1.351, 1.1.1.44), encoded by ctrd:SOTOND1_00067.
- D-Ribulose5-phosphate <=> D-Xylulose5-phosphate in the cytosol. Erythrose-4-Phosphate Epimerase (EC 5.1.3.1), encoded by ctrd:SOTOND1_00123.
- D-Xylulose5-phosphate + alpha-D-Ribose 5-phosphate <=> Glyceraldehyde3-phosphate + Sedoheptulose7-phosphate in the cytosol. Transketolase (EC 2.2.1.1), encoded by ctrd:SOTOND1_00804.
- D-Xylulose5-phosphate + D-Erythrose4-phosphate <=> 6-O-phosphonato-beta-D-fructofuranose + Glyceraldehyde3-phosphate in the cytosol. D-Fructose 6-phosphate:D-glyceraldehyde-3-phosphate glycolaldehyde transferase (EC 2.2.1.1), encoded by ctrd:SOTOND1_00804.
- Glyceraldehyde3-phosphate + Sedoheptulose7-phosphate <=> D-fructose-6-phosphate + D-Erythrose4-phosphate in the cytosol. Transaldolase (EC 2.2.1.2), encoded by ctrd:SOTOND1_00324.
- Ribose 1-phosphate <=> alpha-D-Ribose 5-phosphate in the cytosol. Phosphoglucomutase (EC 5.4.2.2, 5.4.2.7), encoded by salx:SALLE_v1c03860.
- NADP + beta-D-Glucose 6-phosphate <=> NADPH + H+ + 6-phospho-D-glucono-1-5-lactone in the cytosol. 6-phosphoglucose dehydrogenase (EC 1.1.1.49), encoded by ctrd:SOTOND1_00191.
- 6-phospho-D-glucono-1-5-lactone + H2O <=> H+ + 6-Phospho-D-gluconate in the cytosol. 6-Phosphogluconolactonase (EC 3.1.1.31), encoded by ctrd:SOTOND1_00192.

Genes: ctrd:SOTOND1_00804, ctr:CT_213, pcay:FRD00_24375, ctrd:SOTOND1_00067, salx:SALLE_v1c03860, ctrd:SOTOND1_00123, ctrd:SOTOND1_00324, ctrd:SOTOND1_00192, ctrd:SOTOND1_00191

Subsystem: Pentose phosphate pathway